Cardiolipin Biosynthesis CL(16:1(9Z)/18:0/18:1(9Z)/20:2(11Z,14Z)) (SMP0209892)

Organism: Homo sapiens
Category: Metabolic

Description
Cardiolipin (CL) is an important component of the inner mitochondrial membrane where it constitutes about 20% of the total lipid composition. It is essential for the optimal function of numerous enzymes that are involved in mitochondrial energy metabolism (Wikipedia). Cardiolipin biosynthesis occurs mainly in the mitochondria, but there also exists an alternative synthesis route for CDP-diacylglycerol that takes place in the endoplasmic reticulum. This second route may supplement this pathway. All membrane-localized enzymes are coloured dark green in the image. First, dihydroxyacetone phosphate (or glycerone phosphate) from glycolysis is used by the cytosolic enzyme glycerol-3-phosphate dehydrogenase [NAD(+)] to synthesize sn-glycerol 3-phosphate. Second, the mitochondrial outer membrane enzyme glycerol-3-phosphate acyltransferase esterifies an acyl-group to the sn-1 position of sn-glycerol 3-phosphate to form 1-acyl-sn-glycerol 3-phosphate (lysophosphatidic acid or LPA). Third, the enzyme 1-acyl-sn-glycerol-3-phosphate acyltransferase converts LPA into phosphatidic acid (PA or 1,2-diacyl-sn-glycerol 3-phosphate) by esterifying an acyl-group to the sn-2 position of the glycerol backbone. PA is then transferred to the inner mitochondrial membrane to continue cardiolipin synthesis. Fourth, magnesium-dependent phosphatidate cytidylyltransferase catalyzes the conversion of PA into CDP-diacylglycerol. Fifth, CDP-diacylglycerol--glycerol-3-phosphate 3-phosphatidyltransferase synthesizes phosphatidylglycerophosphate (PGP). Sixth, phosphatidylglycerophosphatase and protein-tyrosine phosphatase dephosphorylates PGP to form phosphatidylglycerol (PG). Last, cardiolipin synthase catalyzes the synthesis of cardiolipin by transferring a phosphatidyl group from a second CDP-diacylglycerol to PG. It requires a divalent metal cation cofactor.

References
PMID 16678169, PMID 21173190, PMID 22409430, PMID 18238778, PMID 24549054, PMID 7772607, PMID 14702039, PMID 17974005